One subsystem of L_acidophilus_NCFM (cumbof/muODE), a genome-scale metabolic model of an organism or community that the file does not name: 8 reactions.

- H2O + NAD + p-Hydroxybenzaldehyde <=> 2 H+ + NADH + 4-Hydroxybenzoate in the cytosol. 4-hydroxybenzaldehyde:NAD+ oxidoreductase (EC 1.2.1.28), no gene assigned.
- H2O + NAD + Benzaldehyde <=> 2 H+ + NADH + Benzoate in the cytosol. Benzaldehyde:NAD+ oxidoreductase (EC 1.2.1.29), no gene assigned.
- H2O + NADP + p-Tolualdehyde <=> 2 H+ + NADPH + Toluate in the cytosol. p-Methylbenzaldehyde:NADP+ oxidoreductase (EC 1.2.1.28), no gene assigned.
- H2O + NAD + p-Tolualdehyde <=> 2 H+ + NADH + Toluate in the cytosol. Benzaldehyde dehydrogenase (EC 1.2.1.28), no gene assigned.
- H2O + NADP + o-Tolualdehyde <=> 2 H+ + NADPH + o-Toluate in the cytosol. rxn03934 (EC 1.2.1.28), no gene assigned.
- H2O + NADP + m-Tolualdehyde <=> 2 H+ + NADPH + m-toluate in the cytosol. rxn03935 (EC 1.2.1.28), no gene assigned.
- H2O + NAD + m-Tolualdehyde <=> 2 H+ + NADH + m-toluate in the cytosol. Benzaldehyde dehydrogenase (EC 1.2.1.28), no gene assigned.
- H2O + NAD + 3-Hydroxybenzaldehyde <=> 2 H+ + NADH + 3-Hydroxybenzoate in the cytosol. 3-hydroxybenzaldehyde:NAD+ oxidoreductase (EC 1.2.1.28), no gene assigned.

Subsystem: mandelate degradation I